iAO358 (opencobra/m_model_collection): genome-scale metabolic model of an organism or community that the file does not name
File iAO358.xml in the GitHub repository opencobra/m_model_collection.

The model has 865 reactions, 534 metabolites and 0 genes. Metabolites by compartment: cytoplasm 436, extracellular 98.
The model file names no subsystems; reactions are grouped by the subsystem or pathway that their identifiers have in BiGG, VMH, KEGG or MetaCyc, so a group may be only a fragment of its pathway.

Subsystems (reactions, genes):
- Reactions with no subsystem: 525, 0
- Exchange and demand reactions: 205, 0
- Transport: 135, 0

Biomass reaction BIOMass: 0.119 PG + 0.329 RNA + 4.201 PROT + 0.064 POLYS + 0.074 DNA + 0.032 LIP + 26 ATP + 0.015 LTA => BIOMASS + 26 phosphate + 26 ADP

Biomass reaction BIOMass: 0.119 PG + 0.329 RNA + 4.201 PROT + 0.064 POLYS + 0.074 DNA + 0.032 LIP + 19 ATP + 0.015 LTA => BIOMASS + 19 phosphate + 19 ADP